Glutathione metabolism in Lactiplantibacillus plantarum
Subsystem of Lactobacillus plantarum strain 299v (Tjmoutinho/Lactobacillus), a genome-scale metabolic model of Lactiplantibacillus plantarum. It holds 5 reactions and 5 genes.
The model file names no subsystems; reactions are grouped by the subsystem or pathway that their identifiers have in BiGG, VMH, KEGG or MetaCyc, so a group may be only a fragment of its pathway.

1. L-cysteinylglycine dipeptidase (rxn00650_c), EC 3.4.11.1, 3.4.11.2, 3.4.11.23
   H2O + Cys-Gly <=> Glycine + L-Cysteine  (cytosol)
   Genes: 1590_._349_._peg_._755 or 1590_._349_._peg_._196

2. gamma-L-Glutamyl-L-cysteine:glycine ligase (ADP-forming) (rxn00351_c), EC 6.3.2.3
   ATP + Glycine + gamma-Glutamylcysteine => ADP + Phosphate + GSH + H+  (cytosol)
   Genes: 1590_._349_._peg_._2629

3. Glutathione:hydrogen-peroxide oxidoreductase (rxn00205_c), EC 1.11.1.9
   H2O2 + 2 GSH => 2 H2O + Oxidized glutathione  (cytosol)
   Genes: 1590_._349_._peg_._724 or 1590_._349_._peg_._724

4. Thiosulfate:thiol sulfurtransferase (rxn06060_c), EC 2.8.1.3
   2 GSH + H2S2O3 <=> H+ + Sulfite + Oxidized glutathione + H2S  (cytosol)
   Genes: 1590_._349_._peg_._335

5. L-Glutamate:L-cysteine gamma-ligase (ADP-forming) (rxn00646_c), EC 6.3.2.2
   ATP + L-Glutamate + L-Cysteine => ADP + Phosphate + H+ + gamma-Glutamylcysteine  (cytosol)
   Genes: 1590_._349_._peg_._2629